Pathway: Styrene degradation - Brucella suis bv. 2 Bs364CITA
KEGG pathway bsuc00643
Organism: Brucella suis bv. 2 Bs364CITA (Prokaryotes > Bacteria > Alphaproteobacteria > Brucella)
The steps and any description are KEGG's general ones. This genome's genes are matched to them by orthology.
Class: Metabolism > Xenobiotics biodegradation and metabolism

Reactions
Lactoyl-CoA => (S)-Lactate. Lactoyl-CoA + Acetate <=> (S)-Lactate + Acetyl-CoA (R05508, EC 2.8.3.1). Catalysed by propionate CoA-transferase: BSSP2_I1852.
Acrylamide => Acrylic acid. Acrylic acid + Ammonia <=> Acrylamide + H2O (R05551, EC 3.5.1.4). Catalysed by amidase: BSSP2_II0065, BSSP2_II1067.
3-Vinylcatechol => 2-Hydroxy-6-oxoocta-2,4,7-trienoate. 3-Vinylcatechol + Oxygen <=> 2-Hydroxy-6-oxoocta-2,4,7-trienoate (R05404, EC 1.13.11.2). Catalysed by catechol 2,3-dioxygenase: BSSP2_I0856.
2-Phenylacetamide => Phenylacetic acid. 2-Phenylacetamide + H2O <=> Phenylacetic acid + Ammonia (R02540, EC 3.5.1.4). Catalysed by amidase: BSSP2_II0065, BSSP2_II1067.

Compounds on the reference map, across all species
Fumarate; Acetoacetate; (S)-Lactate; Acrylic acid; Homogentisate; 2-Hydroxy-2,4-pentadienoate; Phenylacetaldehyde; Lactoyl-CoA; Propenoyl-CoA; 4-Maleylacetoacetate; 4-Fumarylacetoacetate; Acrylamide; Acrylonitrile; 2-Phenylacetamide; 3-Hydroxyphenylacetate; 2-Hydroxyphenylacetate; Styrene; Styrene-cis-2,3-dihydrodiol; 3-Vinylcatechol; Phenylacetic acid; 2-Hydroxy-6-oxoocta-2,4,7-trienoate; Phenylacetonitrile; (Z)-Phenylacetaldehyde oxime; (S)-2-Phenyloxirane

Related pathways
Citrate cycle (TCA cycle); Phenylalanine metabolism; Benzoate degradation; Pyruvate metabolism; Propanoate metabolism
